One subsystem of Model Exported from COBRA Toolbox (hongzhonglu/yeast_GEM_multi_omics_analysis), a genome-scale metabolic model of Saccharomyces cerevisiae S288C: 56 reactions and 32 genes.

1. carbamoyl-phosphate synthase (glutamine-hydrolysing)
   2 ATP + bicarbonate + H2O + L-glutamine → 2 ADP + carbamoyl phosphate + 2 H+ + L-glutamate + phosphate  (cytoplasm)
   Genes: URA2 [YJL130C] and CPA2 [YJR109C] and CPA1 [YOR303W]

2. aspartate carbamoyltransferase
   carbamoyl phosphate + L-aspartate → H+ + N-carbamoyl-L-aspartate + phosphate  (cytoplasm)
   Genes: URA2 [YJL130C]

3. dihydroorotase
   (S)-dihydroorotate + H2O ⇌ H+ + N-carbamoyl-L-aspartate  (cytoplasm)
   Genes: URA4 [YLR420W]

4. dCMP deaminase
   dCMP + H+ + H2O ⇌ ammonium + dUMP  (cytoplasm)
   Genes: DCD1 [YHR144C]

5. thymidylate synthase
   5,10-methylenetetrahydrofolate + dUMP → dihydrofolic acid + dTMP  (cytoplasm)
   Genes: CDC21 [YOR074C]

6. 5'-nucleotidase (dTMP)
   dTMP + H2O → phosphate + thymidine  (cytoplasm)
   Genes: YGK1 [YGL101W] or YBR242W

7. thymidine kinase (ATP:thymidine)
   ATP + thymidine → ADP + dTMP + H+  (cytoplasm)

8. uridylate kinase (dUMP)
   ATP + dUMP → ADP + dUDP  (cytoplasm)
   Genes: URA6 [YKL024C]

9. nucleoside diphosphate kinase
   ATP + dUDP ⇌ ADP + dUTP  (cytoplasm)
   Genes: YNK1 [YKL067W]

10. dUTP diphosphatase
   dUTP + H2O → diphosphate + dUMP + H+  (cytoplasm)
   Genes: HAM1 [YJR069C] or DUT1 [YBR252W]

11. 5'-nucleotidase (dUMP)
   dUMP + H2O → 2'-deoxyuridine + phosphate  (cytoplasm)

12. deoxyuridine kinase (ATP:deoxyuridine)
   2'-deoxyuridine + ATP → ADP + dUMP + H+  (cytoplasm)

13. dihydoorotic acid dehydrogenase
   (S)-dihydroorotate + fumarate → orotate + succinate  (cytoplasm)
   Genes: URA1 [YKL216W]

14. orotate phosphoribosyltransferase
   diphosphate + orotidine 5'-(dihydrogen phosphate) ⇌ orotate + PRPP  (cytoplasm)
   Genes: URA5 [YML106W] or URA10 [YMR271C]

15. uracil phosphoribosyltransferase
   PRPP + uracil → diphosphate + UMP  (cytoplasm)
   Genes: FUR1 [YHR128W]

16. UMP kinase
   ATP + UMP → ADP + UDP  (cytoplasm)
   Genes: URA6 [YKL024C]

17. nucleoside diphosphatase
   H2O + UDP → H+ + phosphate + UMP  (cytoplasm)
   Genes: GDA1 [YEL042W]

18. nucleoside diphosphate kinase
   ATP + dTDP → ADP + dTTP  (cytoplasm)
   Genes: YNK1 [YKL067W]

19. nucleoside-diphosphate kinase (ATP:UDP)
   ATP + UDP → ADP + UTP  (cytoplasm)
   Genes: YNK1 [YKL067W]

20. CTP synthase (glutamine)
   ATP + H2O + L-glutamine + UTP → ADP + CTP + 2 H+ + L-glutamate + phosphate  (cytoplasm)
   Genes: URA7 [YBL039C] or URA8 [YJR103W]

21. ribonucleoside-triphosphate reductase (CTP)
   CTP + H+ + TRX1 → dCTP + H2O + TRX1 disulphide  (cytoplasm)
   Genes: TRX2 [YGR209C]
   Note: alternative MetaNetX ID MNXR137378 (PR #220) | model.S(601,742) curated (PR #222)

22. CTP synthase (NH3)
   ammonium + ATP + UTP → ADP + CTP + 2 H+ + phosphate  (cytoplasm)
   Genes: URA7 [YBL039C] or URA8 [YJR103W]

23. ribonucleoside-triphosphate reductase (UTP)
   H+ + UTP + TRX1 → dUTP + H2O + TRX1 disulphide  (cytoplasm)
   Genes: TRX2 [YGR209C]
   Note: alternative MetaNetX ID MNXR137379 (PR #220) | model.S(601,744) curated (PR #222)

24. orotidine-5'-phosphate decarboxylase
   H+ + orotidine 5'-(dihydrogen phosphate) → carbon dioxide + UMP  (cytoplasm)
   Genes: URA3 [YEL021W]

25. ribonucleotide reductase
   CDP + H+ + TRX1 → dCDP + H2O + TRX1 disulphide  (cytoplasm)
   Genes: RNR1 [YER070W] or RNR4 [YGR180C] or RNR3 [YIL066C] or RNR2 [YJL026W]
   Note: alternative MetaNetX ID MNXR137339 (PR #220) | model.S(607,748) curated (PR #222)

26. UMP kinase
   ATP + UMP → ADP + UDP  (cytoplasm)
   Genes: URA6 [YKL024C]

27. uridylate kinase (dUMP)
   ATP + dUMP → ADP + dUDP  (cytoplasm)
   Genes: URA6 [YKL024C]

28. 5'-nucleotidase (dCMP)
   dCMP + H2O → deoxycytidine + phosphate  (cytoplasm)
   Genes: YGK1 [YGL101W] or YBR242W

29. CMP nucleosidase
   CMP + H2O → cytosine + ribose-5-phosphate  (cytoplasm)

30. cytosine deaminase
   cytosine + H+ + H2O → ammonium + uracil  (cytoplasm)
   Genes: FCY1 [YPR062W]

31. yUMP synthetase
   ribose-5-phosphate + uracil ⇌ H2O + pseudouridine 5'-phosphate  (cytoplasm)
   Genes: DEG1 [YFL001W] or PUS2 [YGL063W] or PUS4 [YNL292W] or PUS1 [YPL212C]

32. pyrimidine-nucleoside phosphorylase (uracil)
   phosphate + uridine ⇌ alpha-D-ribose 1-phosphate(2-) + uracil  (cytoplasm)

33. cytidylate kinase (CMP)
   ATP + CMP → ADP + CDP  (cytoplasm)
   Genes: URA6 [YKL024C]

34. nucleoside diphosphate kinase
   ATP + CDP → ADP + CTP  (cytoplasm)
   Genes: YNK1 [YKL067W]

35. ribonucleotide reductase
   CDP + H+ + TRX1 → dCDP + H2O + TRX1 disulphide  (cytoplasm)
   Genes: RNR1 [YER070W] or RNR4 [YGR180C] or RNR3 [YIL066C] or RNR2 [YJL026W]
   Note: alternative MetaNetX ID MNXR137339 (PR #220) | model.S(601,747) curated (PR #222)

36. nucleoside diphosphate kinase
   ATP + dCDP → ADP + dCTP  (cytoplasm)
   Genes: YNK1 [YKL067W]

37. cytidylate kinase (dCMP)
   ATP + dCMP ⇌ ADP + dCDP  (cytoplasm)
   Genes: URA6 [YKL024C]

38. alkaline phosphatase
   H2O + uridine 2'-phosphate → phosphate + uridine  (cytoplasm)

39. uridine kinase (ATP:uridine)
   ATP + uridine → ADP + H+ + UMP  (cytoplasm)
   Genes: DAS2 [YDR020C] or URK1 [YNR012W]

40. uridine kinase (GTP:uridine)
   GTP + uridine → GDP + H+ + UMP  (cytoplasm)
   Genes: DAS2 [YDR020C] or URK1 [YNR012W]

41. Uridine 3'-monophosphate phosphohydrolase
   H2O + 3'-UMP → phosphate + uridine  (cytoplasm)

42. alkaline phosphatase
   H2O + cytidine 2'-phosphate → cytidine + phosphate  (cytoplasm)

43. cytidine kinase (GTP)
   cytidine + GTP → CMP + GDP + H+  (cytoplasm)
   Genes: URK1 [YNR012W]

44. cytidine kinase (ATP)
   ATP + cytidine → ADP + CMP + H+  (cytoplasm)
   Genes: URK1 [YNR012W] or DAS2 [YDR020C]
   Note: New rxns from databases curation (PR #304)

45. deoxynucleotide 3'-phosphatase
   H2O + thymidine 3'-monophosphate → phosphate + thymidine  (cytoplasm)

46. nucleotide-specific phosphatase (thymidine 5'-monophosphate)
   H2O + thymidine 5'-monophosphate → phosphate + thymidine  (cytoplasm)
   Note: added after the Biolog update (PR #149); thymidine 5'-monophosphate_P Source

47. 5-methylcytosine deaminase
   H+ + H2O + 5-methylcytosine → ammonium + thymine  (cytoplasm)
   Genes: FCY1 [YPR062W]
   Note: New rxns from databases curation (PR #304)

48. nucleoside diphosphate kinase
   ATP + CDP → ADP + CTP  (cytoplasm)
   Genes: YNK1 [YKL067W]
   Note: New rxns from databases curation (PR #304)

49. nucleoside diphosphate kinase
   ATP + dADP → ADP + dATP  (cytoplasm)
   Genes: YNK1 [YKL067W]
   Note: New rxns from databases curation (PR #304)

50. nucleoside diphosphate kinase
   ATP + dCDP → ADP + dCTP  (cytoplasm)
   Genes: YNK1 [YKL067W]
   Note: New rxns from databases curation (PR #304)

51. nucleoside diphosphate kinase
   ATP + dGDP → ADP + dGTP  (cytoplasm)
   Genes: YNK1 [YKL067W]
   Note: New rxns from databases curation (PR #304)

52. nucleoside diphosphate kinase
   ATP + dTDP → ADP + dTTP  (cytoplasm)
   Genes: YNK1 [YKL067W]
   Note: New rxns from databases curation (PR #304)

53. nucleoside diphosphate kinase
   ATP + GDP → ADP + GTP  (cytoplasm)
   Genes: YNK1 [YKL067W]
   Note: New rxns from databases curation (PR #304)

54. nucleoside diphosphate kinase
   ATP + IDP → ADP + ITP  (cytoplasm)
   Genes: YNK1 [YKL067W]
   Note: New rxns from databases curation (PR #304)

55. nucleoside diphosphate kinase
   ATP + dIDP ⇌ ADP + dITP  (cytoplasm)
   Genes: YNK1 [YKL067W]
   Note: New rxns from databases curation (PR #304)

56. nucleoside diphosphate kinase
   ATP + dUDP ⇌ ADP + dUTP  (cytoplasm)
   Genes: YNK1 [YKL067W]
   Note: New rxns from databases curation (PR #304)

Subsystem: Pyrimidine metabolism